One subsystem of ecHuman-GEM-basic (HanhanXioyoge/ECOMAP), a genome-scale metabolic model of Homo sapiens: 5700 reactions and 648 genes (part 25 of 25).
The model file names no subsystems; reactions are grouped by the subsystem or pathway that their identifiers have in BiGG, VMH, KEGG or MetaCyc, so a group may be only a fragment of its pathway.

5536. Transport of 1-Eicosatetraenoylglycerophosphocholine (Delta 8, 11, 14, 17), Sn1-Lpc (20:4), EC 3.6.3.44, 3.6.3.1
   ATP [cytosol] + H2O [cytosol] + 1-Eicosatetraenoylglycerophosphocholine (Delta 8, 11, 14, 17), Sn1-Lpc (20:4) [cytosol] -> ADP [cytosol] + H+ [cytosol] + Pi [cytosol] + 1-Eicosatetraenoylglycerophosphocholine (Delta 8, 11, 14, 17), Sn1-Lpc (20:4) [extracellular]
   Genes: ABCB4 or ATP8B1 or ATP8B2 or ABCA1 or ATP10A

5537. Transport of 1-Eicosatetraenoylglycerophosphocholine (Delta 8, 11, 14, 17), Sn1-Lpc (20:4), Vescicular, EC 3.6.3.44, 3.6.3.1
   1-Eicosatetraenoylglycerophosphocholine (Delta 8, 11, 14, 17), Sn1-Lpc (20:4) [extracellular] -> 1-Eicosatetraenoylglycerophosphocholine (Delta 8, 11, 14, 17), Sn1-Lpc (20:4) [cytosol]

5538. Transport of 1-Eicosapentenoylglycerophosphocholine (Delta 5, 8, 11, 14, 17), Sn1-Lpc (20:5), EC 3.6.3.44, 3.6.3.1
   ATP [cytosol] + H2O [cytosol] + 1-Eicosapentenoylglycerophosphocholine (Delta 5, 8, 11, 14, 17), Sn1-Lpc (20:5) [cytosol] -> ADP [cytosol] + H+ [cytosol] + Pi [cytosol] + 1-Eicosapentenoylglycerophosphocholine (Delta 5, 8, 11, 14, 17), Sn1-Lpc (20:5) [extracellular]
   Genes: ABCB4 or ATP8B1 or ATP8B2 or ABCA1 or ATP10A

5539. Transport of 1-Eicosapentenoylglycerophosphocholine (Delta 5, 8, 11, 14, 17), Sn1-Lpc (20:5), Vescicular, EC 3.6.3.44, 3.6.3.1
   1-Eicosapentenoylglycerophosphocholine (Delta 5, 8, 11, 14, 17), Sn1-Lpc (20:5) [extracellular] -> 1-Eicosapentenoylglycerophosphocholine (Delta 5, 8, 11, 14, 17), Sn1-Lpc (20:5) [cytosol]

5540. Transport of 1-Docosatetraenoylglycerophosphocholine (Delta 7, 10, 13, 16), Sn1-Lpc (22:4), EC 3.6.3.44, 3.6.3.1
   ATP [cytosol] + H2O [cytosol] + 1-Docosatetraenoylglycerophosphocholine (Delta 7, 10, 13, 16), Sn1-Lpc (22:4) [cytosol] -> ADP [cytosol] + H+ [cytosol] + Pi [cytosol] + 1-Docosatetraenoylglycerophosphocholine (Delta 7, 10, 13, 16), Sn1-Lpc (22:4) [extracellular]
   Genes: ABCB4 or ATP8B1 or ATP8B2 or ABCA1 or ATP10A

5541. Transport of 1-Docosatetraenoylglycerophosphocholine (Delta 7, 10, 13, 16), Sn1-Lpc (22:4), Vescicular, EC 3.6.3.44, 3.6.3.1
   1-Docosatetraenoylglycerophosphocholine (Delta 7, 10, 13, 16), Sn1-Lpc (22:4) [extracellular] -> 1-Docosatetraenoylglycerophosphocholine (Delta 7, 10, 13, 16), Sn1-Lpc (22:4) [cytosol]

5542. Transport of 1-Docosapentenoylglycerophosphocholine (Delta 7, 10, 13, 16, 19), Sn1-Lpc (22:5)-W3, EC 3.6.3.44, 3.6.3.1
   ATP [cytosol] + H2O [cytosol] + 1-Docosapentenoylglycerophosphocholine (Delta 7, 10, 13, 16, 19), Sn1-Lpc (22:5)-W3 [cytosol] -> ADP [cytosol] + H+ [cytosol] + Pi [cytosol] + 1-Docosapentenoylglycerophosphocholine (Delta 7, 10, 13, 16, 19), Sn1-Lpc (22:5)-W3 [extracellular]
   Genes: ABCB4 or ATP8B1 or ATP8B2 or ABCA1 or ATP10A

5543. Transport of 1-Docosapentenoylglycerophosphocholine (Delta 7, 10, 13, 16, 19), Sn1-Lpc (22:5)-W3, Vescicular, EC 3.6.3.44, 3.6.3.1
   1-Docosapentenoylglycerophosphocholine (Delta 7, 10, 13, 16, 19), Sn1-Lpc (22:5)-W3 [extracellular] -> 1-Docosapentenoylglycerophosphocholine (Delta 7, 10, 13, 16, 19), Sn1-Lpc (22:5)-W3 [cytosol]

5544. Transport of 1-Docosapentenoylglycerophosphocholine (Delta 4, 7, 10, 13, 16), Sn1-Lpc (22:5)-W6, EC 3.6.3.44, 3.6.3.1
   ATP [cytosol] + H2O [cytosol] + 1-Docosapentenoylglycerophosphocholine (Delta 4, 7, 10, 13, 16), Sn1-Lpc (22:5)-W6 [cytosol] -> ADP [cytosol] + H+ [cytosol] + Pi [cytosol] + 1-Docosapentenoylglycerophosphocholine (Delta 4, 7, 10, 13, 16), Sn1-Lpc (22:5)-W6 [extracellular]
   Genes: ABCB4 or ATP8B1 or ATP8B2 or ABCA1 or ATP10A

5545. Transport of 1-Docosapentenoylglycerophosphocholine (Delta 4, 7, 10, 13, 16), Sn1-Lpc (22:5)-W6, Vescicular, EC 3.6.3.44, 3.6.3.1
   1-Docosapentenoylglycerophosphocholine (Delta 4, 7, 10, 13, 16), Sn1-Lpc (22:5)-W6 [extracellular] -> 1-Docosapentenoylglycerophosphocholine (Delta 4, 7, 10, 13, 16), Sn1-Lpc (22:5)-W6 [cytosol]

5546. Transport of 1-Lignocericylglycerophosphocholine (24:0), Lysopc A C24, EC 3.6.3.44, 3.6.3.1
   ATP [cytosol] + H2O [cytosol] + 1-Lignocericylglycerophosphocholine (24:0), Lysopc A C24 [cytosol] -> ADP [cytosol] + H+ [cytosol] + Pi [cytosol] + 1-Lignocericylglycerophosphocholine (24:0), Lysopc A C24 [extracellular]
   Genes: ABCB4 or ATP8B1 or ATP8B2 or ABCA1 or ATP10A

5547. Transport of 1-Lignocericylglycerophosphocholine (24:0), Lysopc A C24, Vescicular, EC 3.6.3.44, 3.6.3.1
   1-Lignocericylglycerophosphocholine (24:0), Lysopc A C24 [extracellular] -> 1-Lignocericylglycerophosphocholine (24:0), Lysopc A C24 [cytosol]

5548. Transport of 1-Oleoylglycerophosphocholine (Delta 9), EC 3.6.3.44, 3.6.3.1
   ATP [cytosol] + H2O [cytosol] + 1-Oleoylglycerophosphocholine (Delta 9) [cytosol] -> ADP [cytosol] + H+ [cytosol] + Pi [cytosol] + 1-Oleoylglycerophosphocholine (Delta 9) [extracellular]
   Genes: ABCB4 or ATP8B1 or ATP8B2 or ABCA1 or ATP10A

5549. Transport of 1-Oleoylglycerophosphocholine (Delta 9), Vescicular, EC 3.6.3.44, 3.6.3.1
   1-Oleoylglycerophosphocholine (Delta 9) [extracellular] -> 1-Oleoylglycerophosphocholine (Delta 9) [cytosol]

5550. Transport of 1-Palmitoleoylglycerophosphocholine (Delta 9), EC 3.6.3.44, 3.6.3.1
   ATP [cytosol] + H2O [cytosol] + 1-Palmitoleoylglycerophosphocholine (Delta 9) [cytosol] -> ADP [cytosol] + H+ [cytosol] + Pi [cytosol] + 1-Palmitoleoylglycerophosphocholine (Delta 9) [extracellular]
   Genes: ABCB4 or ATP8B1 or ATP8B2 or ABCA1 or ATP10A

5551. Transport of 1-Palmitoleoylglycerophosphocholine (Delta 9), Vescicular, EC 3.6.3.44, 3.6.3.1
   1-Palmitoleoylglycerophosphocholine (Delta 9) [extracellular] -> 1-Palmitoleoylglycerophosphocholine (Delta 9) [cytosol]

5552. Transport of 1-Stearoylglycerophosphocholine, EC 3.6.3.44, 3.6.3.1
   ATP [cytosol] + H2O [cytosol] + 1-Stearoylglycerophosphocholine [cytosol] -> ADP [cytosol] + H+ [cytosol] + Pi [cytosol] + 1-Stearoylglycerophosphocholine [extracellular]
   Genes: ABCB4 or ATP8B1 or ATP8B2 or ABCA1 or ATP10A

5553. Transport of 1-Stearoylglycerophosphocholine, Vescicular, EC 3.6.3.44, 3.6.3.1
   1-Stearoylglycerophosphocholine [extracellular] -> 1-Stearoylglycerophosphocholine [cytosol]

5554. Transport of 1-Didecanoylglycerophosphoethanolamine (C12:0 Pe), EC 3.6.3.1
   ATP [cytosol] + H2O [cytosol] + 1-Didecanoylglycerophosphoethanolamine (C12:0 Pe) [cytosol] -> ADP [cytosol] + H+ [cytosol] + Pi [cytosol] + 1-Didecanoylglycerophosphoethanolamine (C12:0 Pe) [extracellular]
   Genes: ATP11A or ATP11C

5555. Transport of 1-Didecanoylglycerophosphoethanolamine (C12:0 Pe), Vescicular, EC 3.6.3.44, 3.6.3.1
   1-Didecanoylglycerophosphoethanolamine (C12:0 Pe) [extracellular] -> 1-Didecanoylglycerophosphoethanolamine (C12:0 Pe) [cytosol]

5556. Transport of 1-Tridecanoylglycerophosphoethanolamine (C13:0 Pe), EC 3.6.3.1
   ATP [cytosol] + H2O [cytosol] + 1-Tridecanoylglycerophosphoethanolamine (C13:0 Pe) [cytosol] -> ADP [cytosol] + H+ [cytosol] + Pi [cytosol] + 1-Tridecanoylglycerophosphoethanolamine (C13:0 Pe) [extracellular]
   Genes: ATP11A or ATP11C

5557. Transport of 1-Tridecanoylglycerophosphoethanolamine (C13:0 Pe), Vescicular, EC 3.6.3.44, 3.6.3.1
   1-Tridecanoylglycerophosphoethanolamine (C13:0 Pe) [extracellular] -> 1-Tridecanoylglycerophosphoethanolamine (C13:0 Pe) [cytosol]

5558. Transport of 1-Myristoylglycerophosphoethanolamine (C14:0 Pe), EC 3.6.3.1
   ATP [cytosol] + H2O [cytosol] + 1-Myristoylglycerophosphoethanolamine (C14:0 Pe) [cytosol] -> ADP [cytosol] + H+ [cytosol] + Pi [cytosol] + 1-Myristoylglycerophosphoethanolamine (C14:0 Pe) [extracellular]
   Genes: ATP11A or ATP11C

5559. Transport of 1-Myristoylglycerophosphoethanolamine (C14:0 Pe), Vescicular, EC 3.6.3.44, 3.6.3.1
   1-Myristoylglycerophosphoethanolamine (C14:0 Pe) [extracellular] -> 1-Myristoylglycerophosphoethanolamine (C14:0 Pe) [cytosol]

5560. Transport of 1-Pentadecanoylglycerophosphoethanolamine (C15:0 Pe), EC 3.6.3.1
   ATP [cytosol] + H2O [cytosol] + 1-Pentadecanoylglycerophosphoethanolamine (C15:0 Pe) [cytosol] -> ADP [cytosol] + H+ [cytosol] + Pi [cytosol] + 1-Pentadecanoylglycerophosphoethanolamine (C15:0 Pe) [extracellular]
   Genes: ATP11A or ATP11C

5561. Transport of 1-Pentadecanoylglycerophosphoethanolamine (C15:0 Pe), Vescicular, EC 3.6.3.44, 3.6.3.1
   1-Pentadecanoylglycerophosphoethanolamine (C15:0 Pe) [extracellular] -> 1-Pentadecanoylglycerophosphoethanolamine (C15:0 Pe) [cytosol]

5562. Transport of 1-Hexadecenoylglycerophosphoethanolamine (C16:1 Pe, Delta 9), EC 3.6.3.1
   ATP [cytosol] + H2O [cytosol] + 1-Hexadecenoylglycerophosphoethanolamine (C16:1 Pe, Delta 9) [cytosol] -> ADP [cytosol] + H+ [cytosol] + Pi [cytosol] + 1-Hexadecenoylglycerophosphoethanolamine (C16:1 Pe, Delta 9) [extracellular]
   Genes: ATP11A or ATP11C

5563. Transport of 1-Hexadecenoylglycerophosphoethanolamine (C16:1 Pe, Delta 9), Vescicular, EC 3.6.3.44, 3.6.3.1
   1-Hexadecenoylglycerophosphoethanolamine (C16:1 Pe, Delta 9) [extracellular] -> 1-Hexadecenoylglycerophosphoethanolamine (C16:1 Pe, Delta 9) [cytosol]

5564. Transport of 1-Heptadecanoylglycerophosphoethanolamine (C17:0 Pe), EC 3.6.3.1
   ATP [cytosol] + H2O [cytosol] + 1-Heptadecanoylglycerophosphoethanolamine (C17:0 Pe) [cytosol] -> ADP [cytosol] + H+ [cytosol] + Pi [cytosol] + 1-Heptadecanoylglycerophosphoethanolamine (C17:0 Pe) [extracellular]
   Genes: ATP11A or ATP11C

5565. Transport of 1-Heptadecanoylglycerophosphoethanolamine (C17:0 Pe), Vescicular, EC 3.6.3.44, 3.6.3.1
   1-Heptadecanoylglycerophosphoethanolamine (C17:0 Pe) [extracellular] -> 1-Heptadecanoylglycerophosphoethanolamine (C17:0 Pe) [cytosol]

5566. 1-Eicosatrienoylglycerophosphoethanolamine (Delta 11, 14, 17), Lpe (20:3), EC 3.6.3.1
   ATP [cytosol] + H2O [cytosol] + 1-Eicosatrienoylglycerophosphoethanolamine (Delta 11, 14, 17), Lpe (20:3) [cytosol] -> ADP [cytosol] + H+ [cytosol] + Pi [cytosol] + 1-Eicosatrienoylglycerophosphoethanolamine (Delta 11, 14, 17), Lpe (20:3) [extracellular]
   Genes: ATP11A or ATP11C

5567. 1-Eicosatrienoylglycerophosphoethanolamine (Delta 11, 14, 17), Lpe (20:3), Vescicular, EC 3.6.3.44, 3.6.3.1
   1-Eicosatrienoylglycerophosphoethanolamine (Delta 11, 14, 17), Lpe (20:3) [extracellular] -> 1-Eicosatrienoylglycerophosphoethanolamine (Delta 11, 14, 17), Lpe (20:3) [cytosol]

5568. Transport of 1-Docosahexenoylglyceroethanolamine (Delta 4, 7, 10, 13, 16, 19), Lpe (22:6), EC 3.6.3.1
   ATP [cytosol] + H2O [cytosol] + 1-Docosahexenoylglyceroethanolamine (Delta 4, 7, 10, 13, 16, 19), Lpe (22:6) [cytosol] -> ADP [cytosol] + H+ [cytosol] + Pi [cytosol] + 1-Docosahexenoylglyceroethanolamine (Delta 4, 7, 10, 13, 16, 19), Lpe (22:6) [extracellular]
   Genes: ATP11A or ATP11C

5569. Transport of 1-Docosahexenoylglyceroethanolamine (Delta 4, 7, 10, 13, 16, 19), Lpe (22:6), Vescicular, EC 3.6.3.44, 3.6.3.1
   1-Docosahexenoylglyceroethanolamine (Delta 4, 7, 10, 13, 16, 19), Lpe (22:6) [extracellular] -> 1-Docosahexenoylglyceroethanolamine (Delta 4, 7, 10, 13, 16, 19), Lpe (22:6) [cytosol]

5570. Transport of 2-Linoleoylglycerophosphoethanolamine, EC 3.6.3.1
   ATP [cytosol] + H2O [cytosol] + 2-Linoleoylglycerophosphoethanolamine [cytosol] -> ADP [cytosol] + H+ [cytosol] + Pi [cytosol] + 2-Linoleoylglycerophosphoethanolamine [extracellular]
   Genes: ATP11A or ATP11C

5571. Transport of 2-Linoleoylglycerophosphoethanolamine, Vescicular, EC 3.6.3.44, 3.6.3.1
   2-Linoleoylglycerophosphoethanolamine [extracellular] -> 2-Linoleoylglycerophosphoethanolamine [cytosol]

5572. Transport of 1-Arachidonoyl-Sn-Glycero-3-Phosphoethanolamine, EC 3.6.3.1
   ATP [cytosol] + H2O [cytosol] + 1-Arachidonoyl-Sn-Glycero-3-Phosphoethanolamine [cytosol] -> ADP [cytosol] + H+ [cytosol] + Pi [cytosol] + 1-Arachidonoyl-Sn-Glycero-3-Phosphoethanolamine [extracellular]
   Genes: ATP11A or ATP11C

5573. Transport of 1-Arachidonoyl-Sn-Glycero-3-Phosphoethanolamine, Vescicular, EC 3.6.3.44, 3.6.3.1
   1-Arachidonoyl-Sn-Glycero-3-Phosphoethanolamine [extracellular] -> 1-Arachidonoyl-Sn-Glycero-3-Phosphoethanolamine [cytosol]

5574. Transport of 1-Dihomo-Linolenoylglycerophosphoethanolamine (20:3, Delta 8, 11, 14), EC 3.6.3.1
   ATP [cytosol] + H2O [cytosol] + 1-Dihomo-Linolenoylglycerophosphoethanolamine (20:3, Delta 8, 11, 14) [cytosol] -> ADP [cytosol] + H+ [cytosol] + Pi [cytosol] + 1-Dihomo-Linolenoylglycerophosphoethanolamine (20:3, Delta 8, 11, 14) [extracellular]
   Genes: ATP11A or ATP11C

5575. Transport of 1-Dihomo-Linolenoylglycerophosphoethanolamine (20:3, Delta 8, 11, 14), Vescicular, EC 3.6.3.44, 3.6.3.1
   1-Dihomo-Linolenoylglycerophosphoethanolamine (20:3, Delta 8, 11, 14) [extracellular] -> 1-Dihomo-Linolenoylglycerophosphoethanolamine (20:3, Delta 8, 11, 14) [cytosol]

5576. Transport of 1-Linoleoylglycerophosphoethanolamine (Delta 9, 12), EC 3.6.3.1
   ATP [cytosol] + H2O [cytosol] + 1-Linoleoylglycerophosphoethanolamine (Delta 9,12) [cytosol] -> ADP [cytosol] + H+ [cytosol] + Pi [cytosol] + 1-Linoleoylglycerophosphoethanolamine (Delta 9,12) [extracellular]
   Genes: ATP11A or ATP11C

5577. Transport of 1-Linoleoylglycerophosphoethanolamine (Delta 9, 12), Vescicular, EC 3.6.3.44, 3.6.3.1
   1-Linoleoylglycerophosphoethanolamine (Delta 9,12) [extracellular] -> 1-Linoleoylglycerophosphoethanolamine (Delta 9,12) [cytosol]

5578. Transport of 1-Palmitoylglycerophosphoethanolamine, EC 3.6.3.1
   ATP [cytosol] + H2O [cytosol] + 1-Palmitoylglycerophosphoethanolamine [cytosol] -> ADP [cytosol] + H+ [cytosol] + Pi [cytosol] + 1-Palmitoylglycerophosphoethanolamine [extracellular]
   Genes: ATP11A or ATP11C

5579. Transport of 1-Palmitoylglycerophosphoethanolamine, Vescicular, EC 3.6.3.1
   1-Palmitoylglycerophosphoethanolamine [extracellular] -> 1-Palmitoylglycerophosphoethanolamine [cytosol]

5580. Transport of 1-Oleoylglycerophosphoethanolamine (Delta 9), EC 3.6.3.1
   ATP [cytosol] + H2O [cytosol] + 1-Oleoylglycerophosphoethanolamine (Delta 9) [cytosol] -> ADP [cytosol] + H+ [cytosol] + Pi [cytosol] + 1-Oleoylglycerophosphoethanolamine (Delta 9) [extracellular]
   Genes: ATP11A or ATP11C

5581. Transport of 1-Oleoylglycerophosphoethanolamine (Delta 9), Vescicular, EC 3.6.3.1
   1-Oleoylglycerophosphoethanolamine (Delta 9) [extracellular] -> 1-Oleoylglycerophosphoethanolamine (Delta 9) [cytosol]

5582. Transport of 1-Palmitoylglycerophosphocholine, EC 3.6.3.44, 3.6.3.1
   ATP [cytosol] + H2O [cytosol] + 1-Palmitoylglycerophosphocholine [cytosol] -> ADP [cytosol] + H+ [cytosol] + Pi [cytosol] + 1-Palmitoylglycerophosphocholine [extracellular]
   Genes: ABCB4 or ATP8B1 or ATP8B2 or ABCA1 or ATP10A

5583. Transport of 1-Palmitoylglycerophosphocholine, Vescicular, EC 3.6.3.44, 3.6.3.1
   1-Palmitoylglycerophosphocholine [extracellular] -> 1-Palmitoylglycerophosphocholine [cytosol]

5584. Transport of 1-Stearoylglycerophosphoethanolamine, EC 3.6.3.1
   ATP [cytosol] + H2O [cytosol] + 1-Stearoylglycerophosphoethanolamine [cytosol] -> ADP [cytosol] + H+ [cytosol] + Pi [cytosol] + 1-Stearoylglycerophosphoethanolamine [extracellular]
   Genes: ATP11A or ATP11C

5585. Transport of 1-Stearoylglycerophosphoethanolamine, Vescicular, EC 3.6.3.1
   1-Stearoylglycerophosphoethanolamine [extracellular] -> 1-Stearoylglycerophosphoethanolamine [cytosol]

5586. Transport of Sphingomyelin (D18:0/24:1)
   Sm (D18:0/24:1), Sphingomyelin [cytosol] -> Sm (D18:0/24:1), Sphingomyelin [extracellular]

5587. Transport of Sphingomyelin (D18:0/24:1) Vescicular Transport, EC 3.6.3.1
   Sm (D18:0/24:1), Sphingomyelin [extracellular] -> Sm (D18:0/24:1), Sphingomyelin [cytosol]

5588. Transport of Sphingomyelin (D18:0/24:1), Active Transport, EC 3.6.3.44
   ATP [cytosol] + H2O [cytosol] + Sm (D18:0/24:1), Sphingomyelin [cytosol] -> ADP [cytosol] + H+ [cytosol] + Pi [cytosol] + Sm (D18:0/24:1), Sphingomyelin [extracellular]
   Genes: ABCB1 or ABCC1

5589. Transport of Sphingomyelin (D18:1/14:0)
   Sm (D18:1/14:0), Sphingomyelin [cytosol] -> Sm (D18:1/14:0), Sphingomyelin [extracellular]

5590. Transport of Sphingomyelin (D18:1/14:0), Vescicular Transport, EC 3.6.3.1
   Sm (D18:1/14:0), Sphingomyelin [extracellular] -> Sm (D18:1/14:0), Sphingomyelin [cytosol]

5591. Transport of Sphingomyelin (D18:1/14:0), Active Transport, EC 3.6.3.44
   ATP [cytosol] + H2O [cytosol] + Sm (D18:1/14:0), Sphingomyelin [cytosol] -> ADP [cytosol] + H+ [cytosol] + Pi [cytosol] + Sm (D18:1/14:0), Sphingomyelin [extracellular]
   Genes: ABCB1 or ABCC1

5592. Transport of Sphingomyelin (D18:1/15:0)
   Sm (D18:1/15:0), Sphingomyelin [cytosol] -> Sm (D18:1/15:0), Sphingomyelin [extracellular]

5593. Transport of Sphingomyelin (D18:1/15:0), Vescicular Transport, EC 3.6.3.1
   Sm (D18:1/15:0), Sphingomyelin [extracellular] -> Sm (D18:1/15:0), Sphingomyelin [cytosol]

5594. Transport of Sphingomyelin (D18:1/15:0), Active Transport, EC 3.6.3.44
   ATP [cytosol] + H2O [cytosol] + Sm (D18:1/15:0), Sphingomyelin [cytosol] -> ADP [cytosol] + H+ [cytosol] + Pi [cytosol] + Sm (D18:1/15:0), Sphingomyelin [extracellular]
   Genes: ABCB1 or ABCC1

5595. Transport of Sphingomyelin (D18:1/16:0)
   Sm (D18:1/16:0), Sphingomyelin [cytosol] -> Sm (D18:1/16:0), Sphingomyelin [extracellular]

5596. Transport of Sphingomyelin (D18:1/16:0), Vescicular Transport, EC 3.6.3.1
   Sm (D18:1/16:0), Sphingomyelin [extracellular] -> Sm (D18:1/16:0), Sphingomyelin [cytosol]

5597. Transport of Sphingomyelin (D18:1/16:0), Active Transport, EC 3.6.3.44
   ATP [cytosol] + H2O [cytosol] + Sm (D18:1/16:0), Sphingomyelin [cytosol] -> ADP [cytosol] + H+ [cytosol] + Pi [cytosol] + Sm (D18:1/16:0), Sphingomyelin [extracellular]
   Genes: ABCB1 or ABCC1

5598. Transport of Sphingomyelin (D18:1/16:1)
   Sm (D18:1/16:1), Sphingomyelin [cytosol] -> Sm (D18:1/16:1), Sphingomyelin [extracellular]

5599. Transport of Sphingomyelin (D18:1/16:1), Vescicular Transport, EC 3.6.3.1
   Sm (D18:1/16:1), Sphingomyelin [extracellular] -> Sm (D18:1/16:1), Sphingomyelin [cytosol]

5600. Transport of Sphingomyelin (D18:1/16:1), Active Transport, EC 3.6.3.44
   ATP [cytosol] + H2O [cytosol] + Sm (D18:1/16:1), Sphingomyelin [cytosol] -> ADP [cytosol] + H+ [cytosol] + Pi [cytosol] + Sm (D18:1/16:1), Sphingomyelin [extracellular]
   Genes: ABCB1 or ABCC1

5601. Transport of Sphingomyelin (D18:1/17:0), EC 2.3.1.13
   Sm (D18:1/17:0), Sphingomyelin [cytosol] -> Sm (D18:1/17:0), Sphingomyelin [extracellular]

5602. Transport of Sphingomyelin (D18:1/17:0), Vescicular, EC 3.6.3.1
   Sm (D18:1/17:0), Sphingomyelin [extracellular] -> Sm (D18:1/17:0), Sphingomyelin [cytosol]

5603. Transport of Sphingomyelin (D18:1/17:0), Active, EC 3.6.3.44
   ATP [cytosol] + H2O [cytosol] + Sm (D18:1/17:0), Sphingomyelin [cytosol] -> ADP [cytosol] + H+ [cytosol] + Pi [cytosol] + Sm (D18:1/17:0), Sphingomyelin [extracellular]
   Genes: ABCB1 or ABCC1

5604. Transport of Sphingomyelin (D18:1/18:0)
   Sm (D18:1/18:0), Sphingomyelin [cytosol] -> Sm (D18:1/18:0), Sphingomyelin [extracellular]

5605. Transport of Sphingomyelin (D18:1/18:0), Vescicular
   Sm (D18:1/18:0), Sphingomyelin [extracellular] -> Sm (D18:1/18:0), Sphingomyelin [cytosol]

5606. Transport of Sphingomyelin (D18:1/18:0), Active, EC 3.6.3.44
   ATP [cytosol] + H2O [cytosol] + Sm (D18:1/18:0), Sphingomyelin [cytosol] -> ADP [cytosol] + H+ [cytosol] + Pi [cytosol] + Sm (D18:1/18:0), Sphingomyelin [extracellular]
   Genes: ABCB1 or ABCC1

5607. Transport of Sphingomyelin (D18:1/18:1)
   Sm (D18:1/18:1), Sphingomyelin [cytosol] -> Sm (D18:1/18:1), Sphingomyelin [extracellular]

5608. Transport of Sphingomyelin (D18:1/18:1), Vescicular
   Sm (D18:1/18:1), Sphingomyelin [extracellular] -> Sm (D18:1/18:1), Sphingomyelin [cytosol]

5609. Transport of Sphingomyelin (D18:1/18:1), Active, EC 3.6.3.44
   ATP [cytosol] + H2O [cytosol] + Sm (D18:1/18:1), Sphingomyelin [cytosol] -> ADP [cytosol] + H+ [cytosol] + Pi [cytosol] + Sm (D18:1/18:1), Sphingomyelin [extracellular]
   Genes: ABCB1 or ABCC1

5610. Transport of Sphingomyelin (D18:1/20:0)
   Sm (D18:1/20:0), Sphingomyelin [cytosol] -> Sm (D18:1/20:0), Sphingomyelin [extracellular]

5611. Transport of Sphingomyelin (D18:1/20:0), Vescicular
   Sm (D18:1/20:0), Sphingomyelin [extracellular] -> Sm (D18:1/20:0), Sphingomyelin [cytosol]

5612. Transport of Sphingomyelin (D18:1/20:0), Active, EC 3.6.3.44
   ATP [cytosol] + H2O [cytosol] + Sm (D18:1/20:0), Sphingomyelin [cytosol] -> ADP [cytosol] + H+ [cytosol] + Pi [cytosol] + Sm (D18:1/20:0), Sphingomyelin [extracellular]
   Genes: ABCB1 or ABCC1

5613. Transport of Sphingomyelin (D18:1/20:1)
   Sm (D18:1/20:1), Sphingomyelin [cytosol] -> Sm (D18:1/20:1), Sphingomyelin [extracellular]

5614. Transport of Sphingomyelin (D18:1/20:1), Vescicular
   Sm (D18:1/20:1), Sphingomyelin [extracellular] -> Sm (D18:1/20:1), Sphingomyelin [cytosol]

5615. Transport of Sphingomyelin (D18:1/20:1), Active, EC 3.6.3.44
   ATP [cytosol] + H2O [cytosol] + Sm (D18:1/20:1), Sphingomyelin [cytosol] -> ADP [cytosol] + H+ [cytosol] + Pi [cytosol] + Sm (D18:1/20:1), Sphingomyelin [extracellular]
   Genes: ABCB1 or ABCC1

5616. Transport of Sphingomyelin (D18:1/21:0)
   Sm (D18:1/21:0), Sphingomyelin [cytosol] -> Sm (D18:1/21:0), Sphingomyelin [extracellular]

5617. Transport of Sphingomyelin (D18:1/21:0), Vescicular
   Sm (D18:1/21:0), Sphingomyelin [extracellular] -> Sm (D18:1/21:0), Sphingomyelin [cytosol]

5618. Transport of Sphingomyelin (D18:1/21:0), Active, EC 3.6.3.44
   ATP [cytosol] + H2O [cytosol] + Sm (D18:1/21:0), Sphingomyelin [cytosol] -> ADP [cytosol] + H+ [cytosol] + Pi [cytosol] + Sm (D18:1/21:0), Sphingomyelin [extracellular]
   Genes: ABCB1 or ABCC1

5619. Transport of Sphingomyelin (D18:1/22:0)
   Sm (D18:1/22:0), Sphingomyelin [cytosol] -> Sm (D18:1/22:0), Sphingomyelin [extracellular]

5620. Transport of Sphingomyelin (D18:1/22:0), Vescicular Transport
   Sm (D18:1/22:0), Sphingomyelin [extracellular] -> Sm (D18:1/22:0), Sphingomyelin [cytosol]

5621. Transport of Sphingomyelin (D18:1/22:0), Active Transport, EC 3.6.3.44
   ATP [cytosol] + H2O [cytosol] + Sm (D18:1/22:0), Sphingomyelin [cytosol] -> ADP [cytosol] + H+ [cytosol] + Pi [cytosol] + Sm (D18:1/22:0), Sphingomyelin [extracellular]
   Genes: ABCB1 or ABCC1

5622. Transport of Sphingomyelin (D18:1/22:1), EC 2.3.1.13
   Sm (D18:1/22:1), Sphingomyelin [cytosol] -> Sm (D18:1/22:1), Sphingomyelin [extracellular]

5623. Transport of Sphingomyelin (D18:1/22:1), Vescicular
   Sm (D18:1/22:1), Sphingomyelin [extracellular] -> Sm (D18:1/22:1), Sphingomyelin [cytosol]

5624. Transport of Sphingomyelin (D18:1/22:1), Active, EC 3.6.3.44
   ATP [cytosol] + H2O [cytosol] + Sm (D18:1/22:1), Sphingomyelin [cytosol] -> ADP [cytosol] + H+ [cytosol] + Pi [cytosol] + Sm (D18:1/22:1), Sphingomyelin [extracellular]
   Genes: ABCB1 or ABCC1

5625. Transport of Sphingomyelin (D18:1/23:0)
   Sm (D18:1/23:0), Sphingomyelin [cytosol] -> Sm (D18:1/23:0), Sphingomyelin [extracellular]

5626. Transport of Sphingomyelin (D18:1/23:0), Vescicular
   Sm (D18:1/23:0), Sphingomyelin [extracellular] -> Sm (D18:1/23:0), Sphingomyelin [cytosol]

5627. Transport of Sphingomyelin (D18:1/23:0), Active, EC 3.6.3.44
   ATP [cytosol] + H2O [cytosol] + Sm (D18:1/23:0), Sphingomyelin [cytosol] -> ADP [cytosol] + H+ [cytosol] + Pi [cytosol] + Sm (D18:1/23:0), Sphingomyelin [extracellular]
   Genes: ABCB1 or ABCC1

5628. Transport of Sphingomyelin (D18:0/24:0)
   Sm (D18:0/24:0), Sphingomyelin [cytosol] -> Sm (D18:0/24:0), Sphingomyelin [extracellular]

5629. Transport of Sphingomyelin (D18:0/24:0), Vescicular Transport
   Sm (D18:0/24:0), Sphingomyelin [extracellular] -> Sm (D18:0/24:0), Sphingomyelin [cytosol]

5630. Transport of Sphingomyelin (D18:0/24:0), Active Transport, EC 3.6.3.44
   ATP [cytosol] + H2O [cytosol] + Sm (D18:0/24:0), Sphingomyelin [cytosol] -> ADP [cytosol] + H+ [cytosol] + Pi [cytosol] + Sm (D18:0/24:0), Sphingomyelin [extracellular]
   Genes: ABCB1 or ABCC1

5631. Transport of Sphingomyelin (D18:0/25:0)
   Sm (D18:0/25:0), Sphingomyelin [cytosol] -> Sm (D18:0/25:0), Sphingomyelin [extracellular]

5632. Transport of Sphingomyelin (D18:0/25:0), Vescicular Transport
   Sm (D18:0/25:0), Sphingomyelin [extracellular] -> Sm (D18:0/25:0), Sphingomyelin [cytosol]

5633. Transport of Sphingomyelin (D18:0/25:0), Active Transport, EC 3.6.3.44
   ATP [cytosol] + H2O [cytosol] + Sm (D18:0/25:0), Sphingomyelin [cytosol] -> ADP [cytosol] + H+ [cytosol] + Pi [cytosol] + Sm (D18:0/25:0), Sphingomyelin [extracellular]
   Genes: ABCB1 or ABCC1

5634. Transport of 2-Hydroxy-Isocaproate, Extracellular, Uptake, EC 3.6.3.44
   2-Hydroxy-Isocaproate [extracellular] -> 2-Hydroxy-Isocaproate [cytosol]

5635. Transport of 2-Hydroxy-Isocaproate, Extracellular, Secretion
   2-Hydroxy-Isocaproate [cytosol] -> 2-Hydroxy-Isocaproate [extracellular]

5636. Facilitated Diffusion via Aquaporin into Extracellular Space, EC 3.6.3.44
   methylamine [cytosol] <-> methylamine [extracellular]
   Genes: AQP8

5637. Transport via Proton Antiport (Ammonium Transporter Rh Type C Or Type B) into Extracellular Space
   H+ [cytosol] + methylamine [extracellular] -> H+ [extracellular] + methylamine [cytosol]
   Genes: RHBG or RHCG

5638. Transport via Proton Antiport (Ammonium Transporter Rh Type C Or Type B) into Extracellular Space (reversible)
   H+ [extracellular] + methylamine [cytosol] -> H+ [cytosol] + methylamine [extracellular]
   Genes: RHBG or RHCG

5639. 2-Hydroxyphenylacetate Proton Symport, Cytosol, EC 3.6.3.44
   2-hydroxyphenylacetate [cytosol] + H+ [cytosol] -> 2-hydroxyphenylacetate [extracellular] + H+ [extracellular]
   Genes: SLC16A1

5640. 2-Hydroxyphenylacetate Proton Symport, Cytosol (reversible), EC 3.6.3.44
   2-hydroxyphenylacetate [extracellular] + H+ [extracellular] -> 2-hydroxyphenylacetate [cytosol] + H+ [cytosol]
   Genes: SLC16A1

5641. Facilitated Diffusion Through Uniport Oct2 into Extracellular Space
   N-methylsalsolinol [cytosol] <-> N-methylsalsolinol [extracellular]
   Genes: SLC22A2

5642. Transport by Pmat Transporter into Extracellular Space (reversible), EC 3.6.3.44
   H+ [extracellular] + N-methylsalsolinol [extracellular] -> H+ [cytosol] + N-methylsalsolinol [cytosol]
   Genes: SLC29A4

5643. Transport by Pmat Transporter into Extracellular Space, EC 3.6.3.44
   H+ [cytosol] + N-methylsalsolinol [cytosol] -> H+ [extracellular] + N-methylsalsolinol [extracellular]
   Genes: SLC29A4

5644. Tyraminium Proton Symport, Cytosol, EC 3.6.3.44
   H+ [cytosol] + tyramine [cytosol] -> H+ [extracellular] + tyramine [extracellular]
   Genes: SLC29A4

5645. Tyraminium Proton Symport, Cytosol (reversible), EC 3.6.3.44
   H+ [extracellular] + tyramine [extracellular] -> H+ [cytosol] + tyramine [cytosol]
   Genes: SLC29A4

5646. Tyraminium Transport, Cytosol, EC 3.6.3.44
   tyramine [cytosol] <-> tyramine [extracellular]
   Genes: SLC22A2 or SLC22A3 or SLC22A1

5647. Tryptaminium Transport, Cytosol
   H+ [cytosol] + tryptamine [cytosol] -> H+ [extracellular] + tryptamine [extracellular]
   Genes: SLC29A4

5648. Tryptaminium Transport, Cytosol (reversible)
   H+ [extracellular] + tryptamine [extracellular] -> H+ [cytosol] + tryptamine [cytosol]
   Genes: SLC29A4

5649. Transport As Vitamin D
   calcitriol [extracellular] -> calcitriol [cytosol]
   Genes: NPC1L1 or SCARB1 or CD36

5650. Assumed Passive Diffusion into Extracellular Space
   calcitriol [cytosol] -> calcitriol [extracellular]

5651. Transport of 3-Iodo-L-Tyrosine
   3-iodo-L-tyrosine [cytosol] + Na+ [extracellular] -> 3-iodo-L-tyrosine [extracellular] + Na+ [cytosol]

5652. Transport of 3-Iodo-L-Tyrosine (reversible)
   3-iodo-L-tyrosine [extracellular] + Na+ [cytosol] -> 3-iodo-L-tyrosine [cytosol] + Na+ [extracellular]

5653. Transport of 3, 5-Diiodo-L-Tyrosine
   3,5-diiodo-L-tyrosine [cytosol] + Na+ [extracellular] -> 3,5-diiodo-L-tyrosine [extracellular] + Na+ [cytosol]

5654. Transport of 3, 5-Diiodo-L-Tyrosine (reversible)
   3,5-diiodo-L-tyrosine [extracellular] + Na+ [cytosol] -> 3,5-diiodo-L-tyrosine [cytosol] + Na+ [extracellular]

5655. Transport of Apo B, Extracellular
   apoB100 [cytosol] -> apoB100 [extracellular]

5656. Transport of Apo B, Extracellular
   apoB100 [extracellular] -> apoB100 [cytosol]

5657. Transport of Apo C1, Extracellular
   apoC1 [cytosol] -> apoC1 [extracellular]

5658. Transport of Apo C1, Extracellular
   apoC1 [extracellular] -> apoC1 [cytosol]

5659. Transport of Apo C2, Extracellular
   apoC2 [cytosol] -> apoC2 [extracellular]

5660. Transport of Apo C2, Extracellular
   apoC2 [extracellular] -> apoC2 [cytosol]

5661. Transport of Apo C3, Extracellular
   apoC3 [cytosol] -> apoC3 [extracellular]

5662. Transport of Apo C3, Extracellular
   apoC3 [extracellular] -> apoC3 [cytosol]

5663. Transport of Apo E, Extracellular
   apoE [cytosol] -> apoE [extracellular]

5664. Transport of Apo E, Extracellular
   apoE [extracellular] -> apoE [cytosol]

5665. efflux of acetaminophen by P-gp from the enterocytes into lumen, EC 3.6.3.44
   ATP [cytosol] + H2O [cytosol] + acetaminophen/paracetamol [cytosol] -> ADP [cytosol] + H+ [cytosol] + Pi [cytosol] + acetaminophen/paracetamol [extracellular]
   Genes: ABCB1

5666. uptake of acetaminophen by enterocytes
   acetaminophen/paracetamol [extracellular] <-> acetaminophen/paracetamol [cytosol]

5667. ACMPitr
   acetaminophen/paracetamol [cytosol] <-> acetaminophen/paracetamol [endoplasmic reticulum]

5668. uptake of acetaminophen by the hepatocytes
   ATP [cytosol] + H2O [cytosol] + acetaminophen/paracetamol [extracellular] -> ADP [cytosol] + H+ [cytosol] + Pi [cytosol] + acetaminophen/paracetamol [cytosol]
   Genes: ABCC3

5669. uptake of acetaminophen-glutathione-conjugate into the enterocytes
   acetaminophen-glutathione-conjugate [extracellular] <-> acetaminophen-glutathione-conjugate [cytosol]

5670. efflux of acetaminophen-glutathione-conjugate from enterocytes into portal blood
   ATP [cytosol] + H2O [cytosol] + acetaminophen-glutathione-conjugate [cytosol] -> ADP [cytosol] + H+ [cytosol] + Pi [cytosol] + acetaminophen-glutathione-conjugate [extracellular]
   Genes: ABCC3

5671. uptake of acetaminophen-glutathione-conjugate by the hepatocytes
   ATP [cytosol] + H2O [cytosol] + acetaminophen-glutathione-conjugate [extracellular] -> ADP [cytosol] + H+ [cytosol] + Pi [cytosol] + acetaminophen-glutathione-conjugate [cytosol]
   Genes: ABCC3

5672. ACMPGLUTitr
   acetaminophen-glutathione-conjugate [cytosol] <-> acetaminophen-glutathione-conjugate [endoplasmic reticulum]

5673. uptake of cyclosporine by the enterocytes
   cyclosporine [extracellular] <-> cyclosporine [cytosol]

5674. efflux of cyclosporine by P-gp from the enterocytes into lumen, EC 3.6.3.44
   ATP [cytosol] + H2O [cytosol] + cyclosporine [cytosol] -> ADP [cytosol] + H+ [cytosol] + Pi [cytosol] + cyclosporine [extracellular]
   Genes: ABCB1

5675. CSAitr
   cyclosporine [cytosol] <-> cyclosporine [endoplasmic reticulum]

5676. excretion of gliclazide into bile
   ATP [cytosol] + H2O [cytosol] + Gliclazide [cytosol] -> ADP [cytosol] + H+ [cytosol] + Pi [cytosol] + Gliclazide [extracellular]

5677. uptake of gliclazide into enterocytes
   Gliclazide [extracellular] <-> Gliclazide [cytosol]

5678. GLZitr
   Gliclazide [cytosol] <-> Gliclazide [endoplasmic reticulum]

5679. efflux of losartan by P-gp from the enterocytes into lumen, EC 3.6.3.44
   ATP [cytosol] + H2O [cytosol] + Losartan [cytosol] -> ADP [cytosol] + H+ [cytosol] + Pi [cytosol] + Losartan [extracellular]
   Genes: ABCB1

5680. uptake of losartan via diffusion into enterocytes
   Losartan [extracellular] <-> Losartan [cytosol]

5681. uptake of losartan via antiport into enterocytes (reversible)
   chloride [extracellular] + Losartan [cytosol] -> chloride [cytosol] + Losartan [extracellular]

5682. LSTNitr
   Losartan [cytosol] <-> Losartan [endoplasmic reticulum]

5683. efflux of lovastatin lactone by P-gp from the enterocytes into lumen, EC 3.6.3.44
   ATP [cytosol] + H2O [cytosol] + lovastatin lactone form [cytosol] -> ADP [cytosol] + H+ [cytosol] + Pi [cytosol] + lovastatin lactone form [extracellular]
   Genes: ABCB1

5684. uptake of lovastatin by enterocytes
   lovastatin lactone form [extracellular] <-> lovastatin lactone form [cytosol]

5685. LVSTitr
   lovastatin lactone form [cytosol] <-> lovastatin lactone form [endoplasmic reticulum]

5686. uptake of midazolam by enterocytes
   Midazolam [extracellular] <-> Midazolam [cytosol]

5687. efflux of midazolam by P-gp from the enterocytes into lumen, EC 3.6.3.44
   ATP [cytosol] + H2O [cytosol] + Midazolam [cytosol] -> ADP [cytosol] + H+ [cytosol] + Pi [cytosol] + Midazolam [extracellular]
   Genes: ABCB1

5688. MDZitr
   Midazolam [cytosol] <-> Midazolam [endoplasmic reticulum]

5689. efflux of acetaminophen-mercapturate-conjugate from enterocytes into portal blood
   ATP [cytosol] + H2O [cytosol] + acetaminophen-mercapturate-conjugate/N-acetyl-cysteine-acetaminophen [cytosol] -> ADP [cytosol] + H+ [cytosol] + Pi [cytosol] + acetaminophen-mercapturate-conjugate/N-acetyl-cysteine-acetaminophen [extracellular]
   Genes: ABCC3

5690. uptake of acetaminophen-mercapturate-conjugate by the hepatocytes
   ATP [cytosol] + H2O [cytosol] + acetaminophen-mercapturate-conjugate/N-acetyl-cysteine-acetaminophen [extracellular] -> ADP [cytosol] + H+ [cytosol] + Pi [cytosol] + acetaminophen-mercapturate-conjugate/N-acetyl-cysteine-acetaminophen [cytosol]
   Genes: ABCC3

5691. uptake of oxypurinol by hepatocytes
   oxypurinol [extracellular] <-> oxypurinol [cytosol]
   Genes: SLC22A7

5692. release of oxypurinol into portal blood
   H+ [cytosol] + oxypurinol [cytosol] -> H+ [extracellular] + oxypurinol [extracellular]

5693. release of oxypurinol into portal blood (reversible)
   H+ [extracellular] + oxypurinol [extracellular] -> H+ [cytosol] + oxypurinol [cytosol]

5694. uptake of tacrolimus by enterocytes
   Tacrolimus [extracellular] <-> Tacrolimus [cytosol]

5695. efflux of tacrolimus into intestinal lumen by P-gp
   ATP [cytosol] + H2O [cytosol] + Tacrolimus [cytosol] -> ADP [cytosol] + H+ [cytosol] + Pi [cytosol] + Tacrolimus [extracellular]
   Genes: ABCB1

5696. TACRitr
   Tacrolimus [cytosol] <-> Tacrolimus [endoplasmic reticulum]

5697. efflux of Torasemide-M3 into hepatic vein
   chloride [extracellular] + Torasemide-M3 [cytosol] -> chloride [cytosol] + Torasemide-M3 [extracellular]

5698. efflux of Torasemide-M5 into hepatic vein
   chloride [extracellular] + Torasemide-M5 [cytosol] -> chloride [cytosol] + Torasemide-M5 [extracellular]

5699. TMDM3itr
   Torasemide-M3 [cytosol] <-> Torasemide-M3 [endoplasmic reticulum]

5700. TMDM5itr
   Torasemide-M5 [cytosol] <-> Torasemide-M5 [endoplasmic reticulum]

Subsystem: Transport